Lreu_TMW1_656 (Lactobacillus_reuteri_MM41A_GEM): Butanoate metabolism
Organism: Limosilactobacillus reuteri
3 reactions and 1 gene.
The model file names no subsystems; reactions are grouped by the subsystem or pathway that their identifiers have in BiGG, VMH, KEGG or MetaCyc, so a group may be only a fragment of its pathway.

1. (R,R)-butanediol dehydrogenase (BTDD_RR), EC 1.1.1.4
   (R,R)-2,3-Butanediol + NAD+ <-> R Acetoin + H+ + NADH  (cytosol)
   Genes: HQ33_RS05955
   MetaNetX MNXR96327

2. Acetoin dehydrogenase (ACTD), EC 1.1.1.303
   R Acetoin + NAD+ <-> Diacetyl + H+ + NADH  (cytosol)
   Genes: HQ33_RS05955
   Rhea 22900, 22901; KEGG R02855; MetaNetX MNXR95419

3. HCO3 equilibration reaction (HCO3E), EC 4.2.1.1
   CO2 + H2O <-> H+ + Bicarbonate  (cytosol)
   Rhea 10748, 10749; KEGG R00132, R10092; MetaNetX MNXR100482